AGORA2 Acinetobacter pittii TG6411: Nucleotide sugar metabolism
Organism: Acinetobacter pittii TG6411
5 reactions and 9 genes.

- D-Glucose 1-phosphate + GTP + H+ → GDP-glucose + Diphosphate in the cytosol. GTP:alpha-D-glucose-1-phosphate guanylyltransferase, encoded by WP_017399497.1 or B801_RS0109555.
- CDP-3,6-dideoxy-D-glucose ⇌ CDP-3,6-dideoxy-D-mannose in the cytosol. CDP-3,6-dideoxy-D-glucose 2-epimerase, encoded by B801_RS0107545 or WP_017399273.1.
- ADP + D-Glucose 1-phosphate + H+ ⇌ ADP alpha-D-glucoside(2-) + phosphate in the cytosol. ADP:glucose-1-phosphate adenylyltransferase, encoded by WP_002117513.1.
- dTTP + D-Glucose 1-phosphate + H+ → dTDP-glucose(2-) + Diphosphate in the cytosol. Glucose-1-Phosphate Thymidylyltransferase (EC 2.7.7.24), encoded by B801_RS0117010 or WP_016802687.1.
- dTDP-glucose(2-) → dTDP-4-dehydro-6-deoxy-alpha-D-glucose(2-) + H2O in the cytosol. DTDPglucose 4, 6-Dehydratase (EC 4.2.1.46), encoded by WP_017400309.1 or B801_RS0117000.

Genes: WP_017399497.1, B801_RS0109555, B801_RS0107545, WP_017399273.1, WP_002117513.1, B801_RS0117010, WP_016802687.1, WP_017400309.1, B801_RS0117000